Citric acid cycle in Enterococcus faecalis Com1
Subsystem of AGORA2 Enterococcus faecalis Com1, a genome-scale metabolic model of Enterococcus faecalis Com1, version 2.01. It holds 4 reactions and 5 genes.

- Citrate => Acetate + Oxaloacetate in the cytosol. Citrate Lyase (EC 4.1.3.6), encoded by UO1_RS03650 or UO1_RS03645 or UO1_RS03655. Rhea 10763; KEGG R00362; MetaNetX MNXR96731.
- L-malate + NAD+ <=> H+ + NADH + Oxaloacetate in the cytosol. Malate Dehydrogenase (EC 1.1.1.299, 1.1.1.37), encoded by 1158671.3.300_38.peg. Rhea 21435; KEGG R00342; MetaNetX MNXR101439.
- Fumarate + Ubiquinol-8 => Ubiquinone-8 + Succinate in the cytosol. fumarate reductase (EC 1.3.99.1), no gene assigned.
- FAD + Succinate <=> FADH2 + Fumarate in the cytosol. succinate dehydrogenase (EC 1.3.5.2), encoded by UO1_RS14625. MetaNetX MNXR82874.